KBase model GCF_001267865.1: Reactions with no subsystem (part 1 of 2)
Organism: Enterococcus durans
224 reactions and 169 genes.

1. FACOAL160(ISO), EC 6.2.1.3
   ATP + CoA + fa6 -> PPi + AMP + fa6coa  (cytosol)
   Genes: LIU_RS08180

2. isohexadecanoyl-1-acylglycerol-3-phosphate O-acyltransferase, EC 2.3.1.51
   fa6coa + 1-isohexadecanoyl-sn-glycerol 3-phosphate -> CoA + H+ + 1,2-diisohexadecanoyl-sn-glycerol 3-phosphate  (cytosol)
   Genes: LIU_RS03705

3. isohexadecanoyl-phosphatidate cytidylyltransferase, EC 2.7.7.41
   CTP + 1,2-diisohexadecanoyl-sn-glycerol 3-phosphate <-> PPi + H+ + CDP-1,2-diisohexadecanoylglycerol  (cytosol)
   Genes: LIU_RS09775

4. isohexadecanoyl-CDPdiacylglycerol:sn-glycerol-3-phosphate 3-phosphatidyltransferase, EC 2.7.8.5
   Glycerol-3-phosphate + CDP-1,2-diisohexadecanoylglycerol <-> CMP + Diisohexadecanoylphosphatidylglycerophosphate  (cytosol)
   Genes: LIU_RS02870 and LIU_RS02085

5. isohexadecanoyl-Diacylglycerol kinase, EC 2.7.1.107
   ATP + 1,2-Diisohexadecanoyl-sn-glycerol <-> ADP + 1,2-diisohexadecanoyl-sn-glycerol 3-phosphate  (cytosol)
   Genes: LIU_RS10620

6. isohexadecanoyl-glycerol-3-phosphate O-acyltransferase, EC 2.3.1.15
   Glycerol-3-phosphate + fa6coa -> CoA + 1-isohexadecanoyl-sn-glycerol 3-phosphate  (cytosol)
   Genes: LIU_RS06595 and LIU_RS00835

7. 14-methyl-pentadecanoyl-ACP:[acyl-carrier-protein] transferase, EC 2.3.1.0
   CoA + 2 H+ + 14-methyl-pentadecanoyl-ACP <-> fa6coa + ACP  (cytosol)
   Genes: LIU_RS13405 and LIU_RS05750

8. [Acyl-carrier-protein] acetyltransferase
   CoA + Myristoyl-ACP <-> Myristoyl-CoA + ACP  (cytosol)
   Genes: LIU_RS13405 and LIU_RS05750

9. myristoyl-glycerol-3-phosphate O-acyltransferase, EC 2.3.1.15
   Glycerol-3-phosphate + Myristoyl-CoA -> CoA + 1-tetradecanoyl-sn-glycerol 3-phosphate  (cytosol)
   Genes: LIU_RS06595 and LIU_RS00835

10. myristoyl-1-acylglycerol-3-phosphate O-acyltransferase, EC 2.3.1.51
   H+ + Myristoyl-CoA + 1-tetradecanoyl-sn-glycerol 3-phosphate -> CoA + 1,2-ditetradecanoyl-sn-glycerol 3-phosphate  (cytosol)
   Genes: LIU_RS03705

11. stearyl-ACP:[acyl-carrier-protein] transferase, EC 2.3.1.3
   CoA + H+ + Octodecanoyl-ACP <-> strcoa + ACP  (cytosol)
   Genes: LIU_RS13405 and LIU_RS05750

12. stearoyl-1-acylglycerol-3-phosphate O-acyltransferase, EC 2.3.1.51
   H+ + strcoa + 1-octadecanoyl-sn-glycerol 3-phosphate -> CoA + 1,2-dioctadecanoyl-sn-glycerol 3-phosphate  (cytosol)
   Genes: LIU_RS03705

13. 13-methyl-tetra-decanoyl-ACP:[acyl-carrier-protein] transferase, EC 2.3.1.0
   CoA + 2 H+ + 13-methyl-tetra-decanoyl-ACP <-> fa3coa + ACP  (cytosol)
   Genes: LIU_RS13405 and LIU_RS05750

14. isopentadecanoyl-glycerol-3-phosphate O-acyltransferase, EC 2.3.1.15
   Glycerol-3-phosphate + fa3coa -> CoA + 1-isopentadecanoyl-sn-glycerol 3-phosphate  (cytosol)
   Genes: LIU_RS06595 and LIU_RS00835

15. isopentadecanoyl-1-acylglycerol-3-phosphate O-acyltransferase, EC 2.3.1.51
   fa3coa + 1-isopentadecanoyl-sn-glycerol 3-phosphate -> CoA + H+ + 1,2-diisopentadecanoyl-sn-glycerol 3-phosphate  (cytosol)
   Genes: LIU_RS03705

16. isopentadecanoyl-Diacylglycerol kinase, EC 2.7.1.107
   ATP + 1,2-Diisopentadecanoyl-sn-glycerol <-> ADP + 1,2-diisopentadecanoyl-sn-glycerol 3-phosphate  (cytosol)
   Genes: LIU_RS10620

17. isopentadecanoyl-phosphatidate cytidylyltransferase, EC 2.7.7.41
   CTP + 1,2-diisopentadecanoyl-sn-glycerol 3-phosphate <-> PPi + H+ + CDP-1,2-diisopentadecanoylglycerol  (cytosol)
   Genes: LIU_RS09775

18. isopentadecanoyl-CDPdiacylglycerol:sn-glycerol-3-phosphate 3-phosphatidyltransferase, EC 2.7.8.5
   Glycerol-3-phosphate + CDP-1,2-diisopentadecanoylglycerol <-> CMP + Diisopentadecanoylphosphatidylglycerophosphate  (cytosol)
   Genes: LIU_RS02870 and LIU_RS02085

19. 2-methylbutanoyl-CoA:[acyl-carrier-protein] transferase, EC 2.3.1.0
   2-Methylbutyryl-CoA + ACP <-> CoA + H+ + 2-methylbutyryl-ACP  (cytosol)
   Genes: LIU_RS13405 and LIU_RS05750

20. 4-methyl-3-oxo-hexanoyl-ACP:malonyl-[acyl-carrier-protein] C-acyltransferase (decarboxylating), EC 2.3.1.0
   Malonyl-acyl-carrierprotein- + 2-methylbutyryl-ACP -> CO2 + ACP + 4-methyl-3-oxo-hexanoyl-ACP  (cytosol)
   Genes: LIU_RS05740 and LIU_RS05760

21. 2-methylpropionyl-CoA:[acyl-carrier-protein] transferase, EC 2.3.1.0
   Isobutyryl-CoA + ACP <-> CoA + H+ + isobutyryl-ACP  (cytosol)
   Genes: LIU_RS13405 and LIU_RS05750

22. 2-methylpropionyl-ACP:malonyl-[acyl-carrier-protein] C-acyltransferase (decarboxylating), EC 2.3.1.0
   Malonyl-acyl-carrierprotein- + isobutyryl-ACP -> CO2 + ACP + 4-methyl-3-oxo-pentanoyl-ACP  (cytosol)
   Genes: LIU_RS05740 and LIU_RS05760

23. 14-methyl-hexa-decanoyl-ACP:[acyl-carrier-protein] transferase, EC 2.3.1.0
   CoA + 2 H+ + 14-methyl-hexa-decanoyl-ACP <-> fa12coa + ACP  (cytosol)
   Genes: LIU_RS13405 and LIU_RS05750

24. anteisoheptadecanoyl-1-acylglycerol-3-phosphate O-acyltransferase, EC 2.3.1.51
   fa12coa + 1-anteisoheptadecanoyl-sn-glycerol 3-phosphate -> CoA + H+ + 1,2-dianteisoheptadecanoyl-sn-glycerol 3-phosphate  (cytosol)
   Genes: LIU_RS03705

25. anteisoheptadecanoyl-Diacylglycerol kinase, EC 2.7.1.107
   ATP + 1,2-Dianteisoheptadecanoyl-sn-glycerol <-> ADP + 1,2-dianteisoheptadecanoyl-sn-glycerol 3-phosphate  (cytosol)
   Genes: LIU_RS10620

26. anteisoheptadecanoyl-phosphatidate cytidylyltransferase, EC 2.7.7.41
   CTP + 1,2-dianteisoheptadecanoyl-sn-glycerol 3-phosphate <-> PPi + H+ + CDP-1,2-dianteisoheptadecanoylglycerol  (cytosol)
   Genes: LIU_RS09775

27. anteisoheptadecanoyl-CDPdiacylglycerol:sn-glycerol-3-phosphate 3-phosphatidyltransferase, EC 2.7.8.5
   Glycerol-3-phosphate + CDP-1,2-dianteisoheptadecanoylglycerol <-> CMP + Dianteisoheptadecanoylphosphatidylglycerophosphate  (cytosol)
   Genes: LIU_RS02870 and LIU_RS02085

28. anteisoheptadecanoyl-Phosphatidylglycerophosphate phosphohydrolase, EC 3.1.3.27
   H2O + Dianteisoheptadecanoylphosphatidylglycerophosphate -> Phosphate + H+ + Dianteisoheptadecanoylphosphatidylglycerol  (cytosol)

29. anteisoheptadecanoyl-cardiolipin synthase
   2 Dianteisoheptadecanoylphosphatidylglycerol <-> Glycerol + Anteisoheptadecanoylcardiolipin (B. subtilis)  (cytosol)
   Genes: LIU_RS06145 and LIU_RS10915

30. stearoyl-cardiolipin synthase
   2 Phosphatidylglycerol dioctadecanoyl <-> Glycerol + Stearoylcardiolipin (B. subtilis)  (cytosol)
   Genes: LIU_RS06145 and LIU_RS10915

31. isoheptadecanoyl-cardiolipin synthase
   2 Diisoheptadecanoylphosphatidylglycerol <-> Glycerol + Isoheptadecanoylcardiolipin (B. subtilis)  (cytosol)
   Genes: LIU_RS06145 and LIU_RS10915

32. myristoyl-cardiolipin synthase
   2 Phosphatidylglycerol ditetradecanoyl <-> Glycerol + Myristoylcardiolipin (B. subtilis)  (cytosol)
   Genes: LIU_RS06145 and LIU_RS10915

33. isohexadecanoyl-cardiolipin synthase
   2 Diisohexadecanoylphosphatidylglycerol <-> Glycerol + Isohexadecanoylcardiolipin (B. subtilis)  (cytosol)
   Genes: LIU_RS06145 and LIU_RS10915

34. isopentadecanoyl-cardiolipin synthase
   2 Diisopentadecanoylphosphatidylglycerol <-> Glycerol + Isopentadecanoylcardiolipin (B. subtilis)  (cytosol)
   Genes: LIU_RS06145 and LIU_RS10915

35. palmitoyl-cardiolipin synthase
   2 Phosphatidylglycerol dihexadecanoyl <-> Glycerol + Palmitoylcardiolipin (B. subtilis)  (cytosol)
   Genes: LIU_RS06145 and LIU_RS10915

36. isotetradecanoyl-cardiolipin synthase
   2 Diisotetradecanoylphosphatidylglycerol <-> Glycerol + Isotetradecanoylcardiolipin (B. subtilis)  (cytosol)
   Genes: LIU_RS06145 and LIU_RS10915

37. anteisopentadecanoyl-cardiolipin synthase
   2 Dianteisopentadecanoylphosphatidylglycerol <-> Glycerol + Anteisopentadecanoylcardiolipin (B. subtilis)  (cytosol)
   Genes: LIU_RS06145 and LIU_RS10915

38. GramPositiveBiomass auto biomass
   41.2914 ATP + 0.00793966 NAD + 0.00793966 NADP + 0.00793966 CoA + 0.00793966 FAD + 0.00793966 Pyridoxal phosphate + 0.00793966 S-Adenosyl-L-methionine + 0.261005 L-Glutamate + 0.00793966 Heme + 0.00793966 Mn2+ + 0.409331 Glycine + 0.00793966 Zn2+ + 0.267561 L-Alanine + 0.0424026 GTP + 0.323695 L-Lysine + 0.148326 L-Aspartate + 0.00793966 GSH + 0.00793966 Sulfate + 0.193398 L-Arginine + 0.0261242 CTP + 0.261005 L-Glutamine + 0.216753 L-Serine + 0.00793966 TPP + 0.00793966 Cu2+ + 0.113498 L-Methionine + 0.0282247 UTP + 0.00793966 Ca2+ + 0.0544956 L-Tryptophan + 0.176189 L-Phenylalanine + 41.257 H+ + 0.11104 L-Tyrosine + 0.056954 L-Cysteine + 0.00793966 Tetrahydrofolate + 0.00793966 Cl- + 0.34746 L-Leucine + 0.0167174 dATP + 0.00793966 Putrescine + 0.0819482 L-Histidine + 0.161028 L-Proline + 0.148326 L-Asparagine + 0.00793966 Co2+ + 0.307716 L-Valine + 0.186842 L-Threonine + 0.00793966 Calomide + 0.00793966 10-Formyltetrahydrofolate + 0.00793966 K+ + 0.00793966 Riboflavin + 0.0101594 dGTP + 0.00793966 Mg + 0.00793966 Spermidine + 0.270429 L-Isoleucine + 0.00793966 5-Methyltetrahydrofolate + 0.0101594 dCTP + 0.0167174 TTP + 0.00793966 Siroheme + 0.00180606 Bactoprenyl diphosphate + 0.00793966 Fe2+ + 0.00793966 fe3 + 0.00180606 tcam + 0.00793966 ACP + 0.00793966 2-Demethylmenaquinone 8 + 0.00793966 Menaquinone 8 + 0.00858713 phosphatidylethanolamine dioctadecanoyl + 0.00858713 Phosphatidylglycerol dioctadecanoyl + 0.00793966 Ubiquinone-8 + 0.00180606 Peptidoglycan polymer (n subunits) + 0.00180606 glycerol teichoic acid (n=45), linked, unsubstituted + 0.00180606 glycerol teichoic acid (n=45), linked, D-ala substituted + 0.00180606 glycerol teichoic acid (n=45), linked, glucose substituted + 0.00858713 Diisoheptadecanoylphosphatidylethanolamine + 0.00858713 Dianteisoheptadecanoylphosphatidylethanolamine + 0.00858713 Diisoheptadecanoylphosphatidylglycerol + 0.00858713 Dianteisoheptadecanoylphosphatidylglycerol + 0.00180606 Stearoyllipoteichoic acid (n=24), linked, unsubstituted + 0.00180606 Isoheptadecanoyllipoteichoic acid (n=24), linked, unsubstituted + 0.00180606 Anteisoheptadecanoyllipoteichoic acid (n=24), linked, unsubstituted + 0.00180606 Stearoyllipoteichoic acid (n=24), linked, glucose substituted + 0.00180606 Isoheptadecanoyllipoteichoic acid (n=24), linked, glucose substituted + 0.00180606 Anteisoheptadecanoyllipoteichoic acid (n=24), linked, glucose substituted + 0.00180606 Stearoyllipoteichoic acid (n=24), linked, N-acetyl-D-glucosamine + 0.00180606 Isoheptadecanoyllipoteichoic acid (n=24), linked, N-acetyl-D-glucosamine + 0.00180606 Anteisoheptadecanoyllipoteichoic acid (n=24), linked, N-acetyl-D-glucosamine + 0.00180606 Stearoyllipoteichoic acid (n=24), linked, D-alanine substituted + 0.00180606 Isoheptadecanoyllipoteichoic acid (n=24), linked, D-alanine substituted + 0.00180606 Anteisoheptadecanoyllipoteichoic acid (n=24), linked, D-alanine substituted + 0.00858713 Stearoylcardiolipin (B. subtilis) + 0.00858713 Isoheptadecanoylcardiolipin (B. subtilis) + 0.00858713 Anteisoheptadecanoylcardiolipin (B. subtilis) + Protein biosynthesis + DNA replication + RNA transcription -> 45.354 H2O + 41.257 ADP + 41.2491 Phosphate + 0.1849 PPi + 0.00793966 Dimethylbenzimidazole + 0.00793966 Cobinamide + Biomass + 0.00793966 apo-ACP + 0.00722423 Peptidoglycan polymer (n-1 subunits)  (cytosol)

39. Teichoic acid (glucose substituted) export, EC 3.6.3.40
   Prenol-45n teichoic acid-glucose substituted + Peptidoglycan polymer (n-1 subunits) <-> H+ + Undecaprenylphosphate + glycerol teichoic acid (n=45), linked, glucose substituted  (cytosol)
   Genes: LIU_RS05440

40. Teichoic acid (unsubstituted) export, EC 3.6.3.40
   Prenol-45n teichoic acid + Peptidoglycan polymer (n-1 subunits) <-> H+ + Undecaprenylphosphate + glycerol teichoic acid (n=45), linked, unsubstituted  (cytosol)
   Genes: LIU_RS05440

41. Teichoic acid (D-alanine substituted) export, EC 3.6.3.40
   Prenol-45n teichoic acid-alanine substituted + Peptidoglycan polymer (n-1 subunits) <-> H+ + Undecaprenylphosphate + glycerol teichoic acid (n=45), linked, D-ala substituted  (cytosol)
   Genes: LIU_RS05440

42. Peptidoglycan subunit synthesis
   Undecaprenyl-diphospho-N-acetylmuramoyl--N-acetylglucosamine-L-ala-D-glu-meso-2-6-diaminopimeloyl-D-ala-D-ala + Peptidoglycan polymer (n-1 subunits) <-> Bactoprenyl diphosphate + Peptidoglycan polymer (n subunits)  (cytosol)
   Genes: LIU_RS10805 and LIU_RS07610 and LIU_RS03435

43. anteisoheptadecanoyl-CDPdiacylglycerol-serine O-phosphatidyltransferase, EC 2.7.8.8
   L-Serine + CDP-1,2-dianteisoheptadecanoylglycerol -> CMP + 2 H+ + Dianteisoheptadecanoylphosphatidylserine  (cytosol)

44. anteisoheptadecanoyl-phosphatidylserine decarboxylase, EC 4.1.1.65
   2 H+ + Dianteisoheptadecanoylphosphatidylserine -> CO2 + Dianteisoheptadecanoylphosphatidylethanolamine  (cytosol)

45. anteisoheptadecanoyl-glycerol-3-phosphate O-acyltransferase, EC 2.3.1.15
   Glycerol-3-phosphate + fa12coa -> CoA + 1-anteisoheptadecanoyl-sn-glycerol 3-phosphate  (cytosol)
   Genes: LIU_RS06595 and LIU_RS00835

46. 12-methyl-tetra-decanoyl-ACP:[acyl-carrier-protein] transferase, EC 2.3.1.0
   CoA + 2 H+ + 12-methyl-tetra-decanoyl-ACP <-> fa4coa + ACP  (cytosol)
   Genes: LIU_RS13405 and LIU_RS05750

47. anteisopentadecanoyl-glycerol-3-phosphate O-acyltransferase, EC 2.3.1.15
   Glycerol-3-phosphate + fa4coa -> CoA + 1-anteisopentadecanoyl-sn-glycerol 3-phosphate  (cytosol)
   Genes: LIU_RS06595 and LIU_RS00835

48. anteisopentadecanoyl-1-acylglycerol-3-phosphate O-acyltransferase, EC 2.3.1.51
   fa4coa + 1-anteisopentadecanoyl-sn-glycerol 3-phosphate -> CoA + H+ + 1,2-dianteisopentadecanoyl-sn-glycerol 3-phosphate  (cytosol)
   Genes: LIU_RS03705

49. anteisopentadecanoyl-phosphatidate cytidylyltransferase, EC 2.7.7.41
   CTP + 1,2-dianteisopentadecanoyl-sn-glycerol 3-phosphate <-> PPi + H+ + CDP-1,2-dianteisopentadecanoylglycerol  (cytosol)
   Genes: LIU_RS09775

50. anteisopentadecanoyl-CDPdiacylglycerol:sn-glycerol-3-phosphate 3-phosphatidyltransferase, EC 2.7.8.5
   Glycerol-3-phosphate + CDP-1,2-dianteisopentadecanoylglycerol <-> CMP + Dianteisopentadecanoylphosphatidylglycerophosphate  (cytosol)
   Genes: LIU_RS02870 and LIU_RS02085

51. anteisopentadecanoyl-Diacylglycerol kinase, EC 2.7.1.107
   ATP + 1,2-Dianteisopentadecanoyl-sn-glycerol <-> ADP + 1,2-dianteisopentadecanoyl-sn-glycerol 3-phosphate  (cytosol)
   Genes: LIU_RS10620

52. 12-methyl-tridecanoyl-ACP:[acyl-carrier-protein] transferase, EC 2.3.1.0
   CoA + 2 H+ + 12-methyl-tridecanoyl-ACP <-> fa1coa + ACP  (cytosol)
   Genes: LIU_RS13405 and LIU_RS05750

53. isotetradecanoyl-1-acylglycerol-3-phosphate O-acyltransferase, EC 2.3.1.51
   fa1coa + 1-isotetradecanoyl-sn-glycerol 3-phosphate -> CoA + H+ + 1,2-diisotetradecanoyl-sn-glycerol 3-phosphate  (cytosol)
   Genes: LIU_RS03705

54. isotetradecanoyl-phosphatidate cytidylyltransferase, EC 2.7.7.41
   CTP + 1,2-diisotetradecanoyl-sn-glycerol 3-phosphate <-> PPi + H+ + CDP-1,2-diisotetradecanoylglycerol  (cytosol)
   Genes: LIU_RS09775

55. isotetradecanoyl-CDPdiacylglycerol:sn-glycerol-3-phosphate 3-phosphatidyltransferase, EC 2.7.8.5
   Glycerol-3-phosphate + CDP-1,2-diisotetradecanoylglycerol <-> CMP + Diisotetradecanoylphosphatidylglycerophosphate  (cytosol)
   Genes: LIU_RS02870 and LIU_RS02085

56. isotetradecanoyl-Diacylglycerol kinase, EC 2.7.1.107
   ATP + 1,2-Diisotetradecanoyl-sn-glycerol <-> ADP + 1,2-diisotetradecanoyl-sn-glycerol 3-phosphate  (cytosol)
   Genes: LIU_RS10620

57. isotetradecanoyl-glycerol-3-phosphate O-acyltransferase, EC 2.3.1.15
   Glycerol-3-phosphate + fa1coa -> CoA + 1-isotetradecanoyl-sn-glycerol 3-phosphate  (cytosol)
   Genes: LIU_RS06595 and LIU_RS00835

58. 15-methyl-hexa-decanoyl-ACP:[acyl-carrier-protein] transferase, EC 2.3.1.0
   CoA + 2 H+ + 15-methyl-hexa-decanoyl-ACP <-> fa11coa + ACP  (cytosol)
   Genes: LIU_RS13405 and LIU_RS05750

59. isoheptadecanoyl-glycerol-3-phosphate O-acyltransferase, EC 2.3.1.15
   Glycerol-3-phosphate + fa11coa -> CoA + 1-isoheptadecanoyl-sn-glycerol 3-phosphate  (cytosol)
   Genes: LIU_RS06595 and LIU_RS00835

60. isoheptadecanoyl-1-acylglycerol-3-phosphate O-acyltransferase, EC 2.3.1.51
   fa11coa + 1-isoheptadecanoyl-sn-glycerol 3-phosphate -> CoA + H+ + 1,2-diisoheptadecanoyl-sn-glycerol 3-phosphate  (cytosol)
   Genes: LIU_RS03705

61. isoheptadecanoyl-Diacylglycerol kinase, EC 2.7.1.107
   ATP + 1,2-Diisoheptadecanoyl-sn-glycerol <-> ADP + 1,2-diisoheptadecanoyl-sn-glycerol 3-phosphate  (cytosol)
   Genes: LIU_RS10620

62. isoheptadecanoyl-phosphatidate cytidylyltransferase, EC 2.7.7.41
   CTP + 1,2-diisoheptadecanoyl-sn-glycerol 3-phosphate <-> PPi + H+ + CDP-1,2-diisoheptadecanoylglycerol  (cytosol)
   Genes: LIU_RS09775

63. isoheptadecanoyl-CDPdiacylglycerol:sn-glycerol-3-phosphate 3-phosphatidyltransferase, EC 2.7.8.5
   Glycerol-3-phosphate + CDP-1,2-diisoheptadecanoylglycerol <-> CMP + Diisoheptadecanoylphosphatidylglycerophosphate  (cytosol)
   Genes: LIU_RS02870 and LIU_RS02085

64. isoheptadecanoyl-Phosphatidylglycerophosphate phosphohydrolase, EC 3.1.3.27
   H2O + Diisoheptadecanoylphosphatidylglycerophosphate -> Phosphate + H+ + Diisoheptadecanoylphosphatidylglycerol  (cytosol)

65. isoheptadecanoyl-CDPdiacylglycerol-serine O-phosphatidyltransferase, EC 2.7.8.8
   L-Serine + CDP-1,2-diisoheptadecanoylglycerol -> CMP + 2 H+ + Diisoheptadecanoylphosphatidylserine  (cytosol)

66. isoheptadecanoyl-phosphatidylserine decarboxylase, EC 4.1.1.65
   2 H+ + Diisoheptadecanoylphosphatidylserine -> CO2 + Diisoheptadecanoylphosphatidylethanolamine  (cytosol)

67. 3-methylbutanoyl-CoA:[acyl-carrier-protein] transferase, EC 2.3.1.0
   Isovaleryl-CoA + ACP <-> CoA + H+ + isovaleryl-ACP  (cytosol)
   Genes: LIU_RS13405 and LIU_RS05750

68. 3-methylbutanoyl-ACP:malonyl-[acyl-carrier-protein] C-acyltransferase (decarboxylating), EC 2.3.1.0
   Malonyl-acyl-carrierprotein- + isovaleryl-ACP -> CO2 + ACP + 5-methyl-3-oxo-hexanoyl-ACP  (cytosol)
   Genes: LIU_RS05740 and LIU_RS05760

69. 5-methyl-3-oxo-hexanoyl-ACP:NADP+ oxidoreductase, EC 1.1.1.0
   NADPH + H+ + 5-methyl-3-oxo-hexanoyl-ACP <-> NADP + 5-methyl-3-hydroxy-hexanoyl-ACP  (cytosol)
   Genes: LIU_RS00695

70. 5-methyl-3-hydroxy-hexanoyl-ACP hydro-lyase, EC 4.2.1.0
   5-methyl-3-hydroxy-hexanoyl-ACP -> H2O + 5-methyl-trans-hex-2-enoyl-ACP  (cytosol)

71. 5-methyl-trans-hex-2-enoyl-ACP:NAD+ oxidoreductase (A-specific), EC 1.3.1.0
   NADH + H+ + 5-methyl-trans-hex-2-enoyl-ACP -> NAD + 5-methyl-hexanoyl-ACP  (cytosol)
   Genes: LIU_RS07455

72. 5-methyl-hexanoyl-ACP:malonyl-[acyl-carrier-protein] C-acyltransferase (decarboxylating), EC 2.3.1.0
   Malonyl-acyl-carrierprotein- + 5-methyl-hexanoyl-ACP -> CO2 + ACP + 7-methyl-3-oxo-octanoyl-ACP  (cytosol)
   Genes: LIU_RS05740 and LIU_RS05760

73. 7-methyl-3-oxo-octanoyl-ACP:NADP+ oxidoreductase, EC 1.1.1.0
   NADPH + H+ + 7-methyl-3-oxo-octanoyl-ACP <-> NADP + 7-methyl-3-hydroxy-octanoyl-ACP  (cytosol)
   Genes: LIU_RS00695

74. 7-methyl-3-hydroxy-octanoyl-ACP hydro-lyase, EC 4.2.1.0
   7-methyl-3-hydroxy-octanoyl-ACP -> H2O + 7-methyl-trans-oct-2-enoyl-ACP  (cytosol)

75. 7-methyl-trans-oct-2-enoyl-ACP:NAD+ oxidoreductase (A-specific), EC 1.3.1.0
   NADH + H+ + 7-methyl-trans-oct-2-enoyl-ACP -> NAD + 7-methyl-octanoyl-ACP  (cytosol)
   Genes: LIU_RS07455

76. 7-methyl-octanoyl-ACP:malonyl-[acyl-carrier-protein] C-acyltransferase (decarboxylating), EC 2.3.1.0
   Malonyl-acyl-carrierprotein- + 7-methyl-octanoyl-ACP -> CO2 + ACP + 9-methyl-3-oxo-decanoyl-ACP  (cytosol)
   Genes: LIU_RS05740 and LIU_RS05760

77. 9-methyl-3-oxo-decanoyl-ACP:NADP+ oxidoreductase, EC 1.1.1.0
   NADPH + H+ + 9-methyl-3-oxo-decanoyl-ACP <-> NADP + 9-methyl-3-hydroxy-decanoyl-ACP  (cytosol)
   Genes: LIU_RS00695

78. 9-methyl-3-hydroxy-decanoyl-ACP hydro-lyase, EC 4.2.1.0
   9-methyl-3-hydroxy-decanoyl-ACP -> H2O + 9-methyl-trans-dec-2-enoyl-ACP  (cytosol)

79. 9-methyl-trans-dec-2-enoyl-ACP:NAD+ oxidoreductase (A-specific), EC 1.3.1.0
   NADH + H+ + 9-methyl-trans-dec-2-enoyl-ACP -> NAD + 9-methyl-decanoyl-ACP  (cytosol)
   Genes: LIU_RS07455

80. 9-methyl-decanoyl-ACP:malonyl-[acyl-carrier-protein] C-acyltransferase (decarboxylating), EC 2.3.1.0
   Malonyl-acyl-carrierprotein- + 9-methyl-decanoyl-ACP -> CO2 + ACP + 11-methyl-3-oxo-dodecanoyl-ACP  (cytosol)
   Genes: LIU_RS05740 and LIU_RS05760

81. 11-methyl-3-oxo-dodecanoyl-ACP:NADP+ oxidoreductase, EC 1.1.1.0
   NADPH + H+ + 11-methyl-3-oxo-dodecanoyl-ACP <-> NADP + 11-methyl-3-hydroxy-dodecanoyl-ACP  (cytosol)
   Genes: LIU_RS00695

82. 11-methyl-3-hydroxy-dodecanoyl-ACP hydro-lyase, EC 4.2.1.0
   11-methyl-3-hydroxy-dodecanoyl-ACP -> H2O + 11-methyl-trans-dodec-2-enoyl-ACP  (cytosol)

83. 11-methyl-trans-dodec-2-enoyl-ACP:NAD+ oxidoreductase (A-specific), EC 1.3.1.0
   NADH + H+ + 11-methyl-trans-dodec-2-enoyl-ACP -> NAD + 11-methyl-dodecanoyl-ACP  (cytosol)
   Genes: LIU_RS07455

84. 11-methyl-dodecanoyl-ACP:malonyl-[acyl-carrier-protein] C-acyltransferase (decarboxylating), EC 2.3.1.0
   Malonyl-acyl-carrierprotein- + 11-methyl-dodecanoyl-ACP -> CO2 + ACP + 13-methyl-3-oxo-tetra-decanoyl-ACP  (cytosol)
   Genes: LIU_RS05740 and LIU_RS05760

85. 13-methyl-3-oxo-tetra-decanoyl-ACP:NADP+ oxidoreductase, EC 1.1.1.0
   NADPH + H+ + 13-methyl-3-oxo-tetra-decanoyl-ACP <-> NADP + 13-methyl-3-hydroxy-tetra-decanoyl-ACP  (cytosol)
   Genes: LIU_RS00695

86. 13-methyl-3-hydroxy-tetra-decanoyl-ACP hydro-lyase, EC 4.2.1.0
   13-methyl-3-hydroxy-tetra-decanoyl-ACP -> H2O + 13-methyl-trans-tetra-dec-2-enoyl-ACP  (cytosol)

87. 13-methyl-trans-tetra-dec-2-enoyl-ACP:NAD+ oxidoreductase (A-specific), EC 1.3.1.0
   NADH + H+ + 13-methyl-trans-tetra-dec-2-enoyl-ACP -> NAD + 13-methyl-tetra-decanoyl-ACP  (cytosol)
   Genes: LIU_RS07455

88. 13-methyl-tetra-decanoyl-ACP:malonyl-[acyl-carrier-protein] C-acyltransferase (decarboxylating), EC 2.3.1.0
   Malonyl-acyl-carrierprotein- + 13-methyl-tetra-decanoyl-ACP -> CO2 + ACP + 15-methyl-3-oxo-hexa-decanoyl-ACP  (cytosol)
   Genes: LIU_RS05740 and LIU_RS05760

89. 15-methyl-3-oxo-hexa-decanoyl-ACP:NADP+ oxidoreductase, EC 1.1.1.0
   NADPH + H+ + 15-methyl-3-oxo-hexa-decanoyl-ACP <-> NADP + 15-methyl-3-hydroxy-hexa-decanoyl-ACP  (cytosol)
   Genes: LIU_RS00695

90. 15-methyl-3-hydroxy-hexa-decanoyl-ACP hydro-lyase, EC 4.2.1.0
   15-methyl-3-hydroxy-hexa-decanoyl-ACP -> H2O + 15-methyl-trans-hexa-dec-2-enoyl-ACP  (cytosol)

91. 15-methyl-trans-hexa-dec-2-enoyl-ACP:NAD+ oxidoreductase (A-specific), EC 1.3.1.0
   NADH + H+ + 15-methyl-trans-hexa-dec-2-enoyl-ACP -> NAD + 15-methyl-hexa-decanoyl-ACP  (cytosol)
   Genes: LIU_RS07455

92. 4-methyl-3-oxo-pentanoyl-ACP:NADP+ oxidoreductase, EC 1.1.1.0
   NADPH + H+ + 4-methyl-3-oxo-pentanoyl-ACP <-> NADP + 4-methyl-3-hydroxy-pentanoyl-ACP  (cytosol)
   Genes: LIU_RS00695

93. 4-methyl-3-oxo-hexanoyl-ACP:NADP+ oxidoreductase, EC 1.1.1.0
   NADPH + H+ + 4-methyl-3-oxo-hexanoyl-ACP <-> NADP + 4-methyl-3-hydroxy-hexanoyl-ACP  (cytosol)
   Genes: LIU_RS00695

94. 4-methyl-3-hydroxy-hexanoyl-ACP hydro-lyase, EC 4.2.1.0
   4-methyl-3-hydroxy-hexanoyl-ACP -> H2O + 4-methyl-trans-hex-2-enoyl-ACP  (cytosol)

95. 4-methyl-trans-hex-2-enoyl-ACP:NAD+ oxidoreductase (A-specific), EC 1.3.1.0
   NADH + H+ + 4-methyl-trans-hex-2-enoyl-ACP -> NAD + 4-methyl-hexanoyl-ACP  (cytosol)
   Genes: LIU_RS07455

96. 4-methyl-hexanoyl-ACP:malonyl-[acyl-carrier-protein] C-acyltransferase (decarboxylating), EC 2.3.1.0
   Malonyl-acyl-carrierprotein- + 4-methyl-hexanoyl-ACP -> CO2 + ACP + 6-methyl-3-oxo-octanoyl-ACP  (cytosol)
   Genes: LIU_RS05740 and LIU_RS05760

97. 6-methyl-3-oxo-octanoyl-ACP:NADP+ oxidoreductase, EC 1.1.1.0
   NADPH + H+ + 6-methyl-3-oxo-octanoyl-ACP <-> NADP + 6-methyl-3-hydroxy-octanoyl-ACP  (cytosol)
   Genes: LIU_RS00695

98. 6-methyl-3-hydroxy-octanoyl-ACP hydro-lyase, EC 4.2.1.0
   6-methyl-3-hydroxy-octanoyl-ACP -> H2O + 6-methyl-trans-oct-2-enoyl-ACP  (cytosol)

99. 6-methyl-trans-oct-2-enoyl-ACP:NAD+ oxidoreductase (A-specific), EC 1.3.1.0
   NADH + H+ + 6-methyl-trans-oct-2-enoyl-ACP -> NAD + 6-methyl-octanoyl-ACP  (cytosol)
   Genes: LIU_RS07455

100. 6-methyl-octanoyl-ACP:malonyl-[acyl-carrier-protein] C-acyltransferase (decarboxylating), EC 2.3.1.0
   Malonyl-acyl-carrierprotein- + 6-methyl-octanoyl-ACP -> CO2 + ACP + 8-methyl-3-oxo-decanoyl-ACP  (cytosol)
   Genes: LIU_RS05740 and LIU_RS05760

101. 8-methyl-3-oxo-decanoyl-ACP:NADP+ oxidoreductase, EC 1.1.1.0
   NADPH + H+ + 8-methyl-3-oxo-decanoyl-ACP <-> NADP + 8-methyl-3-hydroxy-decanoyl-ACP  (cytosol)
   Genes: LIU_RS00695

102. 8-methyl-3-hydroxy-decanoyl-ACP hydro-lyase, EC 4.2.1.0
   8-methyl-3-hydroxy-decanoyl-ACP -> H2O + 8-methyl-trans-dec-2-enoyl-ACP  (cytosol)

103. 8-methyl-trans-dec-2-enoyl-ACP:NAD+ oxidoreductase (A-specific), EC 1.3.1.0
   NADH + H+ + 8-methyl-trans-dec-2-enoyl-ACP -> NAD + 8-methyl-decanoyl-ACP  (cytosol)
   Genes: LIU_RS07455

104. 8-methyl-decanoyl-ACP:malonyl-[acyl-carrier-protein] C-acyltransferase (decarboxylating), EC 2.3.1.0
   Malonyl-acyl-carrierprotein- + 8-methyl-decanoyl-ACP -> CO2 + ACP + 10-methyl-3-oxo-dodecanoyl-ACP  (cytosol)
   Genes: LIU_RS05740 and LIU_RS05760

105. 10-methyl-3-oxo-dodecanoyl-ACP:NADP+ oxidoreductase, EC 1.1.1.0
   NADPH + H+ + 10-methyl-3-oxo-dodecanoyl-ACP <-> NADP + 10-methyl-3-hydroxy-dodecanoyl-ACP  (cytosol)
   Genes: LIU_RS00695

106. 10-methyl-3-hydroxy-dodecanoyl-ACP hydro-lyase, EC 4.2.1.0
   10-methyl-3-hydroxy-dodecanoyl-ACP -> H2O + 10-methyl-trans-dodec-2-enoyl-ACP  (cytosol)